# Triacylglycerol Metabolism TG(12:0/15:0/28:0) (SMP0006991, PW007849)

Organism: Saccharomyces cerevisiae
Category: Metabolite Pathway / Metabolic

## Summary
A triglyceride (TG, triacylglycerol, TAG, or triacylglyceride) is an ester derived from glycerol and three fatty acids. The biosynthesis of triacylglycerol is localized to the endoplasmic reticulum membrane and starts with glycerol 3-phosphate reacting with acyl-CoA through a glycerol-3-phosphate O-acyltransferase resulting in the release of lysophosphatidic acid (LPA). This, in turn, reacts with an acyl-CoA through a lipase complex resulting in the release of CoA and phosphatidic acid. Phosphatidic acid reacts with water through a phosphatidic acid phosphohydrolase 1 resulting in the release of a phosphate and a diacylglycerol. This reaction can be reversed through a CTP-dependent diacylglycerol kinase. The diacylglycerol reacts in the endoplasmic reticulum with an acyl-CoA through a diacylglycerol O-acyltransferase resulting in the release of coenzyme A and a triacylglycerol. Triacylglycerol metabolism begins with a reaction with water through lipase resulting in the release of a fatty acid, hydrogen ion, and a diacylglycerol. Diacylglycerol then reacts with a lipase 3 resulting in the release of a fatty acid and a monoacylglycerol. Monoacylglycerol reacts with monoglyceride lipase resulting in the release of a fatty acid in glycerol.

## Steps
1. long-chain fatty acyl-CoA + Glycerol 3-phosphate => Coenzyme A + LPA(12:0/0:0); catalysed by glycerol-3-phosphate O-acyltransferase / dihydroxyacetone phosphate acyltransferase (GPT2); EC 2.3.1.15,2.3.1.42
2. long-chain fatty acyl-CoA + LPA(12:0/0:0) => Coenzyme A + PA(12:0/15:0); catalysed by oleoyl-CoA: lysophosphatidate acyltransferase (LOA1, ALE1, TGL4, SLC1, TGL5); EC 2.3.1.23,2.3.1.51
3. Water + PA(12:0/15:0) => DG(12:0/28:0/0:0) + Phosphate; catalysed by Phosphatidic acid phosphohydrolase 1 (PAH1); EC 3.1.3.4
4. DG(12:0/28:0/0:0) + long-chain fatty acyl-CoA => Coenzyme A + TG(12:0/15:0/28:0); catalysed by Diacylglycerol O-acyltransferase 1 (DGA1); EC 2.3.1.20,2.3.1.22
5. Water + TG(12:0/15:0/28:0) => DG(12:0/28:0/0:0) + Hydrogen Ion + Fatty Acid; catalysed by triacylglycerol lipase complex (TGL3, TGL4, TGL5, TGL1, TGL2); EC 3.1.1.13
6. Water + DG(12:0/28:0/0:0) => Palmitic acid + MG(15:0/0:0/0:0) + Hydrogen Ion; catalysed by Lipase 3 (TGL3); EC 3.1.1.3
7. Water + MG(15:0/0:0/0:0) => Glycerol + Palmitic acid + Hydrogen Ion; catalysed by Monoglyceride lipase (YJU3); EC 3.1.1.23
8. DG(12:0/28:0/0:0) + MG(15:0/0:0/0:0) => TG(12:0/15:0/28:0)
9. DG(12:0/28:0/0:0) + Cytidine triphosphate => CDP + Hydrogen Ion + PA(12:0/15:0); catalysed by CTP-dependent diacylglycerol kinase 1 (DGK1); EC 2.7.1.174
10. long-chain fatty acyl-CoA + Glycerol 3-phosphate => Coenzyme A + LPA(12:0/0:0); catalysed by Glycerol-3-phosphate O-acyltransferase (GPT2, SCT1); EC 2.3.1.15,2.3.1.42

## Proteins
Lipase 3 (TGL3, P40308); Lipase 2 (TGL2, P54857); Lipase 5 (TGL5, Q12043); Lipase 4 (TGL4, P36165); Diacylglycerol O-acyltransferase 1 (DGA1, Q08650); Sterol esterase TGL1 (TGL1, P34163); Monoglyceride lipase (YJU3, P28321); Glycerol-3-phosphate O-acyltransferase 2 (GPT2, P36148); Glycerol-3-phosphate O-acyltransferase 1 (SCT1, P32784); acyl-CoA:lyso-phospholipid acyltransferase (ALE1, Q08548); Probable 1-acyl-sn-glycerol-3-phosphate acyltransferase (SLC1, P33333); Lysophosphatidic acid:oleoyl-CoA acyltransferase 1 (LOA1, Q06508); glycerol-3-phosphate O-acyltransferase / dihydroxyacetone phosphate acyltransferase (GPT2, P36148); CTP-dependent diacylglycerol kinase 1 (DGK1, Q12382); Phosphatidic acid phosphohydrolase 1 (PAH1, P32567)

## Metabolites
CDP; Coenzyme A; Cytidine triphosphate; DG(12:0/28:0/0:0); Fatty Acid; Glycerol; Glycerol 3-phosphate; Hydrogen Ion; LPA(12:0/0:0); MG(15:0/0:0/0:0); PA(12:0/15:0); Palmitic acid; Phosphate; TG(12:0/15:0/28:0); Water; long-chain fatty acyl-CoA

## References
PMID 10515935, PMID 16916618, PMID 16267052, PMID 22345606, PMID 11544256, PMID 8196765, PMID 24374639, PMID 7608137, PMID 1332308, PMID 9169874, PMID 8972579, PMID 8203164, PMID 8408076, PMID 9169867